A KEGG organism pathway
Organism: Streptococcus pyogenes Alab49 (serotype M53) (Prokaryotes > Bacteria > Bacilli > Streptococcus)
Derived from the reference map by orthology, which does not show that the pathway is active here.

Reactions
- Succinate semialdehyde => Succinate. Succinate semialdehyde + NAD+ + H2O <=> Succinate + NADH + H+ (R00713, EC 1.2.1.16). Catalysed by succinate-semialdehyde dehydrogenase / glutarate-semialdehyde dehydrogenase: SPYALAB49_000809.
- Succinate semialdehyde => Succinate. Succinate semialdehyde + NADP+ + H2O <=> Succinate + NADPH + H+ (R00714, EC 1.2.1.16, 1.2.1.79). Catalysed by succinate-semialdehyde dehydrogenase / glutarate-semialdehyde dehydrogenase: SPYALAB49_000809.
- 3,4-Dihydroxyphenylethyleneglycol <=> 3,4-Dihydroxymandelaldehyde. 3,4-Dihydroxyphenylethyleneglycol + NAD+ <=> 3,4-Dihydroxymandelaldehyde + NADH + H+ (R04880, EC 1.1.1.1). Catalysed by acetaldehyde dehydrogenase / alcohol dehydrogenase: adh2 (SPYALAB49_000069); alcohol dehydrogenase, propanol-preferring: adhA (SPYALAB49_000070).

This pathway is Tyrosine metabolism - Streptococcus pyogenes Alab49 (serotype M53).
KEGG pathway stz00350
Class: Metabolism > Amino acid metabolism
